Thiamine metabolism - Bacteroides fragilis 638R
KEGG pathway bfg00730
Organism: Bacteroides fragilis 638R (Prokaryotes > Bacteria > Bacteroidota > Bacteroides)
The steps and any description are KEGG's general ones. This genome's genes are matched to them by orthology.
Class: Metabolism > Metabolism of cofactors and vitamins

Thiamine biosynthesis, prokaryotes, AIR (+ DXP/tyrosine) => TMP/TPP (module M00127, partly present)
1) Sulfur-carrier protein => Adenylyl-[sulfur-carrier protein]. Reaction R07459. No gene is listed for this step.
2) Adenylyl-[sulfur-carrier protein] => Thiocarboxy-[sulfur-carrier protein]. Reaction R07461. No gene is listed for this step.
3) New starting compound: L-Tyrosine => Iminoglycine. L-Tyrosine + S-Adenosyl-L-methionine + Reduced acceptor <=> Iminoglycine + 4-Cresol + 5'-Deoxyadenosine + L-Methionine + Acceptor (R10246, EC 4.1.99.19). Catalysed by 2-iminoacetate synthase: thiH (BF638R_2551), BF638R_3735.
4) 1-Deoxy-D-xylulose 5-phosphate + Iminoglycine + Thiocarboxy-[sulfur-carrier protein] => 2-[(2R,5Z)-2-Carboxy-4-methylthiazol-5(2H)-ylidene]ethyl phosphate. 1-Deoxy-D-xylulose 5-phosphate + Iminoglycine + Thiocarboxy-[sulfur-carrier protein] <=> 2-[(2R,5Z)-2-Carboxy-4-methylthiazol-5(2H)-ylidene]ethyl phosphate + Sulfur-carrier protein + 2 H2O (R10247, EC 2.8.1.10). Catalysed by thiazole synthase: thiG (BF638R_2548).
5) 2-[(2R,5Z)-2-Carboxy-4-methylthiazol-5(2H)-ylidene]ethyl phosphate => 2-(2-Carboxy-4-methylthiazol-5-yl)ethyl phosphate. Reaction R09977. No gene is listed for this step.
6) New starting compound: Aminoimidazole ribotide => 4-Amino-2-methyl-5-(phosphooxymethyl)pyrimidine. Aminoimidazole ribotide + S-Adenosyl-L-methionine <=> 4-Amino-2-methyl-5-(phosphooxymethyl)pyrimidine + 5'-Deoxyadenosine + L-Methionine + Formate + CO (R03472, EC 4.1.99.17). Catalysed by phosphomethylpyrimidine synthase: thiC (BF638R_2549).
7) 4-Amino-2-methyl-5-(phosphooxymethyl)pyrimidine => 4-Amino-5-hydroxymethyl-2-methylpyrimidine diphosphate. ATP + 4-Amino-2-methyl-5-(phosphooxymethyl)pyrimidine <=> ADP + 4-Amino-5-hydroxymethyl-2-methylpyrimidine diphosphate (R04509, EC 2.7.4.7). Catalysed by hydroxymethylpyrimidine/phosphomethylpyrimidine kinase: thiD (BF638R_2363).
8) 4-Amino-5-hydroxymethyl-2-methylpyrimidine diphosphate + 2-(2-Carboxy-4-methylthiazol-5-yl)ethyl phosphate => Thiamin monophosphate. 4-Amino-5-hydroxymethyl-2-methylpyrimidine diphosphate + 2-(2-Carboxy-4-methylthiazol-5-yl)ethyl phosphate <=> Thiamin monophosphate + Diphosphate + CO2 (R10712, EC 2.5.1.3). Catalysed by thiamine-phosphate pyrophosphorylase: BF638R_2547, BF638R_2553.
9) Thiamin monophosphate => Thiamin diphosphate. ATP + Thiamin monophosphate <=> ADP + Thiamin diphosphate (R00617, EC 2.7.4.16). Catalysed by thiamine-monophosphate kinase: BF638R_3309.

Thiamine salvage pathway, HMP/HET => TMP (module M00899, partly present)
1) 5-(2-Hydroxyethyl)-4-methylthiazole => 4-Methyl-5-(2-phosphooxyethyl)thiazole. Reaction R04448. No gene is listed for this step.
2) New starting compound: 4-Amino-5-hydroxymethyl-2-methylpyrimidine => 4-Amino-2-methyl-5-(phosphooxymethyl)pyrimidine. ATP + 4-Amino-5-hydroxymethyl-2-methylpyrimidine <=> ADP + 4-Amino-2-methyl-5-(phosphooxymethyl)pyrimidine (R03471, EC 2.7.1.49). Catalysed by hydroxymethylpyrimidine/phosphomethylpyrimidine kinase: thiD.
3) 4-Amino-2-methyl-5-(phosphooxymethyl)pyrimidine => 4-Amino-5-hydroxymethyl-2-methylpyrimidine diphosphate. Reaction R04509 (thiD), as in step 7 of module M00127.
4) 4-Amino-5-hydroxymethyl-2-methylpyrimidine diphosphate + 4-Methyl-5-(2-phosphooxyethyl)thiazole => Thiamin monophosphate. 4-Amino-5-hydroxymethyl-2-methylpyrimidine diphosphate + 4-Methyl-5-(2-phosphooxyethyl)thiazole <=> Diphosphate + Thiamin monophosphate (R03223, EC 2.5.1.3). Catalysed by thiamine-phosphate pyrophosphorylase: BF638R_2547, BF638R_2553.

Further reactions
* Thiamin monophosphate => Thiamine. Thiamin monophosphate + H2O <=> Thiamine + Orthophosphate (R02135, EC 3.1.3.1, 3.1.3.100). Catalysed by alkaline phosphatase: BF638R_0491, BF638R_1755; ribosome biogenesis GTPase / thiamine phosphate phosphatase: engC (BF638R_0661).
* Thiamine => Thiamin diphosphate. ATP + Thiamine <=> AMP + Thiamin diphosphate (R00619, EC 2.7.6.2). Catalysed by thiamine pyrophosphokinase: BF638R_0609.
* Thiamin diphosphate => Thiamin monophosphate. Thiamin diphosphate + H2O <=> Thiamin monophosphate + Orthophosphate (R00615, EC 3.6.1.-). Catalysed by ribosome biogenesis GTPase / thiamine phosphate phosphatase: engC.
* Thiamin diphosphate => Thiamin triphosphate. Thiamin diphosphate + ADP <=> Thiamin triphosphate + AMP (R11319, EC 2.7.4.3). Catalysed by adenylate kinase: BF638R_1103.
* D-Glyceraldehyde 3-phosphate + Pyruvate => 1-Deoxy-D-xylulose 5-phosphate. Pyruvate + D-Glyceraldehyde 3-phosphate <=> 1-Deoxy-D-xylulose 5-phosphate + CO2 (R05636, EC 2.2.1.7). Catalysed by 1-deoxy-D-xylulose-5-phosphate synthase: dxs (BF638R_0854), BF638R_4171.
